One subsystem of AGORA 1.03 Alistipes shahii WAL 8301, a genome-scale metabolic model of Alistipes shahii WAL 8301: 17 reactions and 11 genes.

1. Adenosylhomocysteinase
   S-Adenosyl-L-homocysteine + H2O <-> Adenosine + L-homocysteine  (cytosol)
   Genes: g.3099.peg.819

2. O-Acetyl-L-homoserine acetate-lyase
   O-Acetyl-L-homoserine + Reduced thioredoxin + thiosulfate(2-) <-> acetate + H+ + L-homocysteine + Sulfite + Oxidized thioredoxin  (cytosol)
   Genes: 717959.3.peg.2240

3. cysteine synthase (Thiosulfate)
   O-Acetyl-L-serine + Reduced thioredoxin + thiosulfate(2-) <-> acetate + L-cysteine + H+ + Sulfite + Oxidized thioredoxin  (cytosol)
   Genes: 717959.3.peg.1754

4. Cysteine Desulfhydrase, EC 4.4.1.1, 4.4.1.28, 4.4.1.8
   L-cysteine + H2O -> Hydrogen sulfide + Ammonium + pyruvate  (cytosol)
   Genes: g.3099.peg.1575

5. O-acetylhomoserine (thiol)-lyase, EC 2.5.1.49
   O-Acetyl-L-homoserine + Hydrogen sulfide -> acetate + H+ + L-homocysteine  (cytosol)
   Genes: 717959.3.peg.2240

6. Cystathionine Beta-Synthase, EC 4.2.1.22
   L-homocysteine + L-serine -> L-cystathionine + H2O  (cytosol)

7. Cystathionine G-Lyase, EC 4.4.1.1
   L-cystathionine + H2O -> 2-Oxobutanoate + L-cysteine + Ammonium  (cytosol)

8. cystathionine b-lyase, EC 4.4.1.8
   L-cystathionine + H2O -> L-homocysteine + Ammonium + pyruvate  (cytosol)
   Genes: 717959.3.peg.1995

9. Methionine Synthase, EC 2.1.1.13
   5-Methyltetrahydrofolate + L-homocysteine -> H+ + L-methionine + 5,6,7,8-Tetrahydrofolate  (cytosol)
   Genes: 717959.3.peg.1035

10. Methionine Adenosyltransferase, EC 2.5.1.6
   ATP + H2O + L-methionine -> S-Adenosyl-L-methionine + phosphate + Diphosphate  (cytosol)
   Genes: g.3099.peg.380

11. cysteine synthase, EC 2.5.1.47, 2.5.1.65
   O-Acetyl-L-serine + Hydrogen sulfide -> acetate + L-cysteine + H+  (cytosol)
   Genes: 717959.3.peg.1754

12. O-succinylhomoserine lyase (H2S), irreversible, EC 2.5.1.-, 2.5.1.48
   Hydrogen sulfide + O-Succinyl-L-homoserine -> H+ + L-homocysteine + Succinate  (cytosol)
   Genes: g.3099.peg.1668

13. homoserine O-trans-acetylase, EC 2.3.1.31
   Acetyl-CoA + L-homoserine <-> O-Acetyl-L-homoserine + CoA  (cytosol)
   Genes: 717959.3.peg.2241 or 717959.3.peg.2242

14. ribosylhomocysteinase
   H2O + S-Ribosyl-L-homocysteine -> L-homocysteine + D-ribose  (cytosol)

15. S-ribosylhomocysteine cleavage enzyme, EC 4.4.1.21
   S-Ribosyl-L-homocysteine -> 4,5-dihydroxy-2,3-pentanedione + L-homocysteine  (cytosol)

16. Serine acetyltransferase (EC 2.3.1.30)
   Acetyl-CoA + L-serine -> O-Acetyl-L-serine + CoA  (cytosol)

17. L-Serine Ammonia-Lyase Ec:4.3.1.17
   L-serine -> Ammonium + pyruvate  (cytosol)
   Genes: g.3099.peg.66

Genes: g.3099.peg.819, 717959.3.peg.2240, g.3099.peg.1575, 717959.3.peg.1754, 717959.3.peg.1995, 717959.3.peg.2241, 717959.3.peg.2242, g.3099.peg.380, 717959.3.peg.1035, g.3099.peg.1668, g.3099.peg.66

Subsystem: Methionine and cysteine metabolism